Glycolysis / Gluconeogenesis in Xylanibacter ruminicola 23
Subsystem of KBase model GCF_000025925.1, a genome-scale metabolic model of Xylanibacter ruminicola 23. It holds 14 reactions and 15 genes.
The model file names no subsystems; reactions are grouped by the subsystem or pathway that their identifiers have in BiGG, VMH, KEGG or MetaCyc, so a group may be only a fragment of its pathway.

1. ATP:oxaloacetate carboxy-lyase (transphosphorylating;phosphoenolpyruvate-forming), EC 4.1.1.49
   ATP + Oxaloacetate -> ADP + CO2 + Phosphoenolpyruvate  (cytosol)
   Genes: pckA [PRU_RS11750]

2. ATP:pyruvate 2-O-phosphotransferase, EC 2.7.1.40
   ATP + Pyruvate <-> ADP + Phosphoenolpyruvate + H+  (cytosol)
   Genes: pyk [PRU_RS03485]

3. 2-phospho-D-glycerate hydro-lyase (phosphoenolpyruvate-forming), EC 4.2.1.11
   2-Phospho-D-glycerate <-> H2O + Phosphoenolpyruvate  (cytosol)
   Genes: eno [PRU_RS05735]

4. D-Glyceraldehyde-3-phosphate:NAD+ oxidoreductase(phosphorylating), EC 1.2.1.12, 1.2.1.59
   NAD + Phosphate + Glyceraldehyde3-phosphate <-> NADH + H+ + 1,3-Bisphospho-D-glycerate  (cytosol)
   Genes: gap [PRU_RS08660]

5. ATP:3-phospho-D-glycerate 1-phosphotransferase, EC 2.7.2.3
   ATP + 3-Phosphoglycerate <-> ADP + 1,3-Bisphospho-D-glycerate  (cytosol)
   Genes: PRU_RS08460

6. D-glyceraldehyde-3-phosphate aldose-ketose-isomerase, EC 5.3.1.1
   Glyceraldehyde3-phosphate <-> Glycerone-phosphate  (cytosol)
   Genes: PRU_RS09635

7. 2-Phospho-D-glycerate 2,3-phosphomutase, EC 5.4.2.1, 5.4.2.11, 5.4.2.12
   2-Phospho-D-glycerate <-> 3-Phosphoglycerate  (cytosol)
   Genes: gpmI [PRU_RS12125]

8. alpha-D-Glucose 1-phosphate 1,6-phosphomutase, EC 5.4.2.2, 5.4.2.5
   Glucose-1-phosphate <-> D-glucose-6-phosphate  (cytosol)
   Genes: PRU_RS05580

9. alpha-D-Glucose 6-phosphate ketol-isomerase, EC 5.1.3.15, 5.3.1.9
   D-glucose-6-phosphate <-> beta-D-Glucose 6-phosphate  (cytosol)
   Genes: PRU_RS09245

10. beta-D-Glucose 6-phosphate ketol-isomerase, EC 5.3.1.9
   beta-D-Glucose 6-phosphate <-> D-fructose-6-phosphate  (cytosol)
   Genes: PRU_RS09245

11. ATP:beta-D-glucose 6-phosphotransferase, EC 2.7.1.1, 2.7.1.2
   ATP + beta-D-Glucose <-> ADP + H+ + beta-D-Glucose 6-phosphate  (cytosol)
   Genes: PRU_RS12165 and PRU_RS01190

12. D-glucose 1-epimerase, EC 5.1.3.3
   D-Glucose <-> beta-D-Glucose  (cytosol)
   Genes: PRU_RS02135 and PRU_RS02150

13. pyruvate:thiamin diphosphate acetaldehydetransferase (decarboxylating), EC 1.2.4.1, 2.2.1.6, 4.1.1.1
   Pyruvate + TPP + H+ -> CO2 + 2-Hydroxyethyl-ThPP  (cytosol)
   Genes: ilvN [PRU_RS05605] and ilvB [PRU_RS05610]

14. rxn00544, EC 4.1.1.1
   2-Hydroxyethyl-ThPP -> TPP + Acetaldehyde  (cytosol)